One subsystem of M2_S150.asm1 (Gibbons-Lab/2023_cdiff_venturelli), a genome-scale metabolic model of an organism or community that the file does not name: 7 reactions and 5 genes.
The model file names no subsystems; reactions are grouped by the subsystem or pathway that their identifiers have in BiGG, VMH, KEGG or MetaCyc, so a group may be only a fragment of its pathway.

- 2-Oxoglutarate + Beta-Alanine ⇌ L-Glutamate + Malonate semialdehyde in the cytosol. 3-Aminopropanoate 2-oxoglutarate aminotransferase, encoded by M2_S150_k141_114_570.
- H+ + Malonate semialdehyde ⇌ Acetaldehyde + CO2 in the cytosol. MSADC, no gene assigned.
- 4-Aminobutanoate + Glyoxylate → Glycine + Succinic semialdehyde in the cytosol. A4GA, encoded by M2_S150_k141_114_187.
- 4-Aminobutanoate + Pyruvate → L-Alanine + Succinic semialdehyde in the cytosol. A4PA, encoded by M2_S150_k141_114_187.
- Acetamide + H2O → Acetate + Ammonium in the cytosol. Acetamidase (EC 3.5.1.4), encoded by M2_S150_k141_83_50.
- L-Aspartate + H+ → L-Alanine + CO2 in the cytosol. Aspartate 4-decarboxylase (EC 4.1.1.12), encoded by M2_S150_k141_114_205.
- Pyruvate + L-Serine → L-Alanine + Hydroxypyruvate in the cytosol. Serine-pyruvate aminotransferase (EC 2.6.1.51), encoded by M2_S150_k141_130_41.

Genes: M2_S150_k141_114_570, M2_S150_k141_114_187, M2_S150_k141_83_50, M2_S150_k141_114_205, M2_S150_k141_130_41

Subsystem: Alanine, aspartate and glutamate metabolism